peptidoglycan recycling II in an organism or community that the file does not name
Subsystem of output_orthofinder_from_UTI89 (PaulineGHG/aucomana), a genome-scale metabolic model of an organism or community that the file does not name. It holds 3 reactions and 7 genes.

1. N-acetylmuramoyl-L-alanine amidase AmiB precursor (RXN0-5225)
   GlcNAc-1,6-anhMurNAc-L-Ala-γ-D-Glu-DAP-D-Ala + H2O -> N-acetyl-β-D-glucosamine-1,6-anhydro-N-acetyl-β-D-muramate + L-alanyl-γ-D-glutamyl-meso-2,6-diaminopimeloyl-D-alanine  (cytosol)
   Genes: (LF82_0082) or (LF82_0086) or (LF82_0081) or (LF82_2667) or (LF82_0083)

2. conserved hypothetical protein (RXN0-5226)
   N-acetyl-β-D-glucosamine-1,6-anhydro-N-acetyl-β-D-muramate + H2O -> N-acetyl-β-D-glucosamine + 1,6-anhydro-N-acetyl-β-muramate  (cytosol)
   Genes: LF82_1445

3. muramoyltetrapeptide carboxypeptidase (RXN0-5227)
   L-alanyl-γ-D-glutamyl-meso-2,6-diaminopimeloyl-D-alanine + H2O -> L-alanyl-γ-D-glutamyl-meso-diaminopimelate + D-alanine  (cytosol)
   Genes: LF82_1171

Genes: LF82_0082, LF82_0086, LF82_0081, LF82_2667, LF82_0083, LF82_1445, LF82_1171